1121102.3 (emmamglass/ProbioticsAndWomensHealth): Fatty Acid Degradation
Organism: Campylobacter ureolyticus DSM 20703
5 reactions and 2 genes.
The model file names no subsystems; reactions are grouped by the subsystem or pathway that their identifiers have in BiGG, VMH, KEGG or MetaCyc, so a group may be only a fragment of its pathway.
Identifiers like cure:CUREO_1291 are KEGG genes, often of other species, which seem to stand in for this genome's matching genes.

reaction | equation | compartment | EC | gene rule | PMID
Aldehyde:NAD+ oxidoreductase | RCHO + H2O + NAD <=> Fatty acid + NADH + 2 H+ | cytosol | 1.2.1.3, 1.2.1.5 | cure:CUREO_1291 | -
Butanoyl-CoA:oxygen 2-oxidoreductase | Butyryl-CoA + FAD <=> Crotonyl-CoA + FADH2 | cytosol | 1.3.3.6, 1.3.8.1, 1.3.99.- | psyt:DSAG12_01122 | -
Lauroyl-CoA:(acceptor) 2,3-oxidoreductase | (2E)-Dodecenoyl-CoA + FADH2 => Lauroyl-CoA + FAD | cytosol | 1.3.3.6, 1.3.99.-, 1.3.99.13 | psyt:DSAG12_01122 | -
Octanoyl-CoA:oxygen 2-oxidoreductase | (2E)-Octenoyl-CoA + FADH2 => Octanoyl-CoA + FAD | cytosol | 1.3.3.6, 1.3.99.-, 1.3.99.13 | psyt:DSAG12_01122 | -
Decanoyl-CoA:(acceptor) 2,3-oxidoreductase | (2E)-Decenoyl-CoA + FADH2 => Decanoyl-CoA + FAD | cytosol | 1.3.3.6, 1.3.99.-, 1.3.99.13 | psyt:DSAG12_01122 | -

Genes: cure:CUREO_1291, psyt:DSAG12_01122